Cofactor and Prosthetic Group Biosynthesis in Clostridium saccharogumia DSM 17460
Subsystem of EMBL GEMs Clostridium saccharogumia DSM 17460, a genome-scale metabolic model of Clostridium saccharogumia DSM 17460. It holds 84 reactions and 60 genes.
The model file names no subsystems; reactions are grouped by the subsystem or pathway that their identifiers have in BiGG, VMH, KEGG or MetaCyc, so a group may be only a fragment of its pathway.

1. 4-aminobenzoate synthase (ADCL), EC 4.1.3.38
   4-amino-4-deoxychorismate => 4-Aminobenzoate + H+ + Pyruvate  (cytosol)
   Genes: WP_027090303.1

2. 1-deoxy-D-xylulose 5-phosphate synthase (DXPS), EC 2.2.1.7
   Glyceraldehyde 3-phosphate + H+ + Pyruvate => CO2 + 1-deoxy-D-xylulose 5-phosphate  (cytosol)
   Genes: WP_027088975.1

3. 1-deoxy-D-xylulose reductoisomerase (DXPRIi), EC 1.1.1.267
   1-deoxy-D-xylulose 5-phosphate + H+ + Nicotinamide adenine dinucleotide phosphate - reduced => 2-C-methyl-D-erythritol 4-phosphate + Nicotinamide adenine dinucleotide phosphate  (cytosol)
   Genes: WP_027088948.1

4. 2-C-methyl-D-erythritol 4-phosphate cytidylyltransferase (MEPCT), EC 2.7.7.60
   2-C-methyl-D-erythritol 4-phosphate + CTP + H+ => 4-(cytidine 5'-diphospho)-2-C-methyl-D-erythritol + Diphosphate  (cytosol)
   Genes: WP_027088884.1

5. 4-(cytidine 5'-diphospho)-2-C-methyl-D-erythritol kinase (CDPMEK), EC 2.7.1.148
   4-(cytidine 5'-diphospho)-2-C-methyl-D-erythritol + ATP => 2-phospho-4-(cytidine 5'-diphospho)-2-C-methyl-D-erythritol + ADP + H+  (cytosol)
   Genes: WP_027088571.1

6. 2-C-methyl-D-erythritol 2,4-cyclodiphosphate synthase (MECDPS), EC 4.6.1.12
   2-phospho-4-(cytidine 5'-diphospho)-2-C-methyl-D-erythritol => 2-C-methyl-D-erythritol 2,4-cyclodiphosphate + CMP  (cytosol)
   Genes: WP_027088648.1

7. 2C-methyl-D-erythritol 2,4 cyclodiphosphate dehydratase (MECDPDH2)
   2-C-methyl-D-erythritol 2,4-cyclodiphosphate + Nicotinamide adenine dinucleotide - reduced => 1-hydroxy-2-methyl-2-(E)-butenyl 4-diphosphate + H2O + Nicotinamide adenine dinucleotide  (cytosol)
   Genes: WP_027089293.1

8. 1-hydroxy-2-methyl-2-(E)-butenyl 4-diphosphate reductase (dmpp) (DMPPS), EC 1.17.1.2
   H+ + 1-hydroxy-2-methyl-2-(E)-butenyl 4-diphosphate + Nicotinamide adenine dinucleotide - reduced => Dimethylallyl diphosphate + H2O + Nicotinamide adenine dinucleotide  (cytosol)
   Genes: WP_027089288.1 or WP_027089488.1

9. Dimethylallyltranstransferase (DMATT), EC 2.5.1.1
   Dimethylallyl diphosphate + Isopentenyl diphosphate => Geranyl diphosphate + Diphosphate  (cytosol)
   Genes: WP_027088974.1

10. Geranyltranstransferase (GRTT), EC 2.5.1.10
   Geranyl diphosphate + Isopentenyl diphosphate => Farnesyl diphosphate + Diphosphate  (cytosol)
   Genes: WP_027088974.1

11. Octaprenyl pyrophosphate synthase (OCTDPS), EC 2.5.1.90
   Farnesyl diphosphate + 5 Isopentenyl diphosphate => All-trans-Octaprenyl diphosphate + 5 Diphosphate  (cytosol)

12. 1,4-dihydroxy-2-naphthoate octaprenyltransferase (DHNAOT)
   1,4-Dihydroxy-2-naphthoate + All-trans-Octaprenyl diphosphate => 2-Demethylmenaquinone 8 + CO2 + H+ + Diphosphate  (cytosol)

13. S-adenosylmethione:2-demethylmenaquinone methyltransferase (AMMQT8_2)
   2-Demethylmenaquinone 8 + S-Adenosyl-L-methionine => S-Adenosyl-L-homocysteine + H+ + Menaquinone 8  (cytosol)

14. Undecaprenyl diphosphate synthase (UDCPDPS), EC 2.5.1, 2.5.1.31, 2.5.1.
   Farnesyl diphosphate + 8 Isopentenyl diphosphate => 8 Diphosphate + Undecaprenyl diphosphate  (cytosol)
   Genes: WP_027088946.1

15. 1-hydroxy-2-methyl-2-(E)-butenyl 4-diphosphate reductase (ipdp) (IPDPS), EC 1.17.1.2
   H+ + 1-hydroxy-2-methyl-2-(E)-butenyl 4-diphosphate + Nicotinamide adenine dinucleotide - reduced => H2O + Isopentenyl diphosphate + Nicotinamide adenine dinucleotide  (cytosol)
   Genes: WP_027089288.1 or WP_027089488.1

16. Pyridoxine 5'-phosphate synthase (PDX5PS)
   1-deoxy-D-xylulose 5-phosphate + Nicotinamide adenine dinucleotide + O-Phospho-4-hydroxy-L-threonine => CO2 + H+ + 2 H2O + Nicotinamide adenine dinucleotide - reduced + Pyridoxine 5'-phosphate + Phosphate  (cytosol)

17. Pyridoxine 5'-phosphate oxidase (PDX5POi), EC 1.4.3.5
   O2 + Pyridoxine 5'-phosphate => Hydrogen peroxide + Pyridoxal 5'-phosphate  (cytosol)
   Genes: WP_027090633.1

18. Pyridoxal 5-phosphate phosphatase (PYDXPP), EC 3.1.3.74
   H2O + Pyridoxal 5'-phosphate => Phosphate + Pyridoxal  (cytosol)
   Genes: WP_027088625.1 or WP_027088632.1 or WP_027088654.1 or WP_027090680.1

19. Pyridoxal kinase (PYDXK), EC 2.7.1.35
   ATP + Pyridoxal => ADP + H+ + Pyridoxal 5'-phosphate  (cytosol)

20. Pyridoxine 5-phosphate phosphatase (PDXPP), EC 3.1.3.74
   H2O + Pyridoxine 5'-phosphate => Phosphate + Pyridoxine  (cytosol)
   Genes: WP_027088654.1

21. Thiazole phosphate synthesis (THZPSN)
   ATP + L-Cysteine + 1-deoxy-D-xylulose 5-phosphate + L-Tyrosine => 4-Methyl-5-(2-phosphoethyl)-thiazole + L-Alanine + AMP + CO2 + H+ + H2O + Diphosphate + 4-Hydroxy-benzyl alcohol  (cytosol)
   Genes: WP_027090436.1 or (WP_027089014.1 and WP_027090596.1)

22. Thiamine-phosphate diphosphorylase (TMPPP), EC 2.5.1.3
   2-Methyl-4-amino-5-hydroxymethylpyrimidine diphosphate + 4-Methyl-5-(2-phosphoethyl)-thiazole + H+ => Diphosphate + Thiamin monophosphate  (cytosol)
   Genes: WP_027088828.1

23. Thiamine-phosphate kinase (TMPK), EC 2.7.4.16
   ATP + Thiamin monophosphate => ADP + Thiamine diphosphate  (cytosol)

24. Thiamin pyrophosphatase (TDP), EC 3.6.1.15
   H2O + Thiamine diphosphate => H+ + Phosphate + Thiamin monophosphate  (cytosol)
   Genes: WP_027088753.1

25. Acidphosphatase (THMDP), EC 3.1.3.2
   2 H2O + Thiamine diphosphate => H+ + 2 Phosphate + Thiamin  (cytosol)

26. 4-amino-2-methyl-5-phosphomethylpyrimidine synthetase (AMPMS2)
   5-amino-1-(5-phospho-D-ribosyl)imidazole + H2O + Nicotinamide adenine dinucleotide => 4-Amino-2-methyl-5-phosphomethylpyrimidine + 2 Formate + 3 H+ + Nicotinamide adenine dinucleotide - reduced  (cytosol)
   Genes: WP_027088826.1

27. Phosphomethylpyrimidine kinase (PMPK), EC 2.7.4.7
   4-Amino-2-methyl-5-phosphomethylpyrimidine + ATP => 2-Methyl-4-amino-5-hydroxymethylpyrimidine diphosphate + ADP  (cytosol)
   Genes: WP_027088828.1 or WP_027090750.1

28. 2-Methyl-4-amino-5-hydroxymethylpyrimidine diphosphatase (2MAHMP)
   2-Methyl-4-amino-5-hydroxymethylpyrimidine diphosphate + H2O => 4-Amino-2-methyl-5-phosphomethylpyrimidine + H+ + Phosphate  (cytosol)
   Genes: WP_027088632.1 or WP_027088753.1 or WP_027089556.1

29. Aspartate 1-decarboxylase (ASP1DC), EC 4.1.1.15
   L-Aspartate + H+ => Beta-Alanine + CO2  (cytosol)
   Genes: WP_027088717.1

30. Pantothenate synthase (PANTS), EC 6.3.2.1
   Beta-Alanine + ATP + (R)-Pantoate => AMP + H+ + (R)-Pantothenate + Diphosphate  (cytosol)
   Genes: WP_027088716.1

31. Pantothenate kinase (PNTK), EC 2.7.1.33
   ATP + (R)-Pantothenate => D-4'-Phosphopantothenate + ADP + H+  (cytosol)
   Genes: WP_027088721.1

32. Phosphopantothenate-cysteine ligase (PPNCL2), EC 6.3.2.5
   D-4'-Phosphopantothenate + CTP + L-Cysteine => N-((R)-4-Phosphopantothenoyl)-L-cysteine + CMP + H+ + Diphosphate  (cytosol)
   Genes: WP_027088720.1

33. Phosphopantothenoylcysteine decarboxylase (PPCDC), EC 4.1.1.36
   N-((R)-4-Phosphopantothenoyl)-L-cysteine + H+ => CO2 + Pantetheine 4'-phosphate  (cytosol)
   Genes: WP_027088720.1

34. Pantetheine-phosphate adenylyltransferase (PTPATi), EC 2.7.7.3
   ATP + H+ + Pantetheine 4'-phosphate => Dephospho-CoA + Diphosphate  (cytosol)
   Genes: WP_027089470.1

35. Dephospho-CoA kinase (DPCOAK), EC 2.7.1.24
   ATP + Dephospho-CoA => ADP + Coenzyme A + H+  (cytosol)
   Genes: WP_027089951.1

36. L-aspartate oxidase (ASPO3)
   L-Aspartate + Ubiquinone-8 => H+ + Iminoaspartate + Ubiquinol-8  (cytosol)

37. Quinolinate synthase (QULNS), EC 2.5.1.72
   Dihydroxyacetone phosphate + Iminoaspartate => 2 H2O + Phosphate + Quinolinate  (cytosol)
   Genes: WP_027088599.1

38. Nicotinate-nucleotide diphosphorylase (carboxylating) (NNDPR), EC 2.4.2.19
   2 H+ + 5-Phospho-alpha-D-ribose 1-diphosphate + Quinolinate => CO2 + Nicotinate D-ribonucleotide + Diphosphate  (cytosol)
   Genes: WP_027088601.1

39. Biotin synthase (BTS3r), EC 2.8.1.6
   Dethiobiotin + 2 Sulfur <=> Biotin + Hydrogen sulfide  (cytosol)
   Genes: WP_024722421.1

40. Biotin synthase (BTS4), EC 2.8.1.6
   S-Adenosyl-L-methionine + Dethiobiotin + Sulfur => Biotin + 5'-Deoxyadenosine + H+ + L-Methionine  (cytosol)
   Genes: WP_027089984.1

41. 5'-deoxyadenosine nuclosidase (5DOAN)
   5'-Deoxyadenosine + H2O => 5'-deoxyribose + Adenine  (cytosol)
   Genes: WP_027088691.1

42. Cobinamide adenyltransferase (CBIAT), EC 2.5.1.17
   ATP + Cobinamide + H+ <=> Adenosyl cobinamide + Inorganic triphosphate  (cytosol)
   Genes: WP_027090491.1

43. Cob(I)alamin adenosyltransferase (CBLAT), EC 2.5.1.17
   ATP + Cob(I)alamin + H+ <=> Adenosylcobalamin + Inorganic triphosphate  (cytosol)
   Genes: WP_027090491.1

44. Cobinamide adenyltransferase (CBIAT_DELETE)
   ATP + Cobinamide + H2O => Adenosyl cobinamide + Phosphate + Diphosphate  (cytosol)
   Genes: WP_027090491.1

45. Cob(I)alamin adenosyltransferase (CBLAT_DELETE), EC 2.5.1.17
   ATP + Cob(I)alamin + H2O => Adenosylcobalamin + Phosphate + Diphosphate  (cytosol)
   Genes: WP_027090491.1

46. Dihydrofolate synthase (DHFS), EC 6.3.2.17
   ATP + Dihydropteroate + L-Glutamate => ADP + 7,8-Dihydrofolate + H+ + Phosphate  (cytosol)
   Genes: WP_027088797.1

47. Dihydrofolate reductase (DHFR), EC 1.5.1.3
   7,8-Dihydrofolate + H+ + Nicotinamide adenine dinucleotide phosphate - reduced <=> Nicotinamide adenine dinucleotide phosphate + 5,6,7,8-Tetrahydrofolate  (cytosol)
   Genes: WP_027088847.1

48. Erythrose 4-phosphate dehydrogenase (E4PD), EC 1.2.1.72
   D-Erythrose 4-phosphate + H2O + Nicotinamide adenine dinucleotide <=> 4-Phospho-D-erythronate + 2 H+ + Nicotinamide adenine dinucleotide - reduced  (cytosol)

49. Erythronate 4-phosphate (4per) dehydrogenase (PERD), EC 1.1.1.290
   4-Phospho-D-erythronate + Nicotinamide adenine dinucleotide <=> H+ + Nicotinamide adenine dinucleotide - reduced + 2-Oxo-3-hydroxy-4-phosphobutanoate  (cytosol)

50. O-Phospho-4-hydroxy-L-threonine:2-oxoglutarate aminotransferase (OHPBAT), EC 2.6.1.52
   L-Glutamate + 2-Oxo-3-hydroxy-4-phosphobutanoate <=> 2-Oxoglutarate + O-Phospho-4-hydroxy-L-threonine  (cytosol)
   Genes: WP_027090325.1

51. 4-Hydroxy-L-threonine synthase (4HTHRS), EC 4.2.3.1
   H2O + O-Phospho-4-hydroxy-L-threonine => 4-Hydroxy-L-threonine + Phosphate  (cytosol)
   Genes: WP_027090599.1

52. 4-Hydroxy-L-threonine kinase (4HTHRK), EC 2.7.1
   4-Hydroxy-L-threonine + ATP => ADP + H+ + O-Phospho-4-hydroxy-L-threonine  (cytosol)

53. Glutathione oxidoreductase (GTHOr), EC 1.8.1.7
   Oxidized glutathione + H+ + Nicotinamide adenine dinucleotide phosphate - reduced <=> 2 Reduced glutathione + Nicotinamide adenine dinucleotide phosphate  (cytosol)

54. GTP cyclohydrolase I (GTPCI), EC 3.5.4.16
   GTP + H2O => 2-Amino-4-hydroxy-6-(erythro-1,2,3-trihydroxypropyl)dihydropteridine triphosphate + Formate + H+  (cytosol)
   Genes: WP_024721208.1 or WP_024721210.1

55. Dihydroneopterin triphosphate pyrophosphatase (DNTPPA), EC 3.6.1.67
   2-Amino-4-hydroxy-6-(erythro-1,2,3-trihydroxypropyl)dihydropteridine triphosphate + H2O => Dihydroneopterin monophosphate + H+ + Diphosphate  (cytosol)
   Genes: WP_027089490.1 or WP_034864924.1

56. Dihydroneopterin monophosphate dephosphorylase (DNMPPA), EC 3.6.1.-
   Dihydroneopterin monophosphate + H2O => Dihydroneopterin + Phosphate  (cytosol)
   Genes: WP_034864924.1

57. GTP diphosphokinase (GTPDPK), EC 2.7.6.5
   ATP + GTP => AMP + Guanosine 3'-diphosphate 5'-triphosphate + H+  (cytosol)
   Genes: WP_027088880.1 or WP_027089031.1

58. Guanosine 3'-diphosphate 5'-triphosphate 3'-diphosphatase (GDPTPDP), EC 3.1.7.2
   Guanosine 3'-diphosphate 5'-triphosphate + H2O => GTP + Diphosphate  (cytosol)

59. Hydroxyethylthiazole kinase (HETZK), EC 2.7.1.50
   4-Methyl-5-(2-hydroxyethyl)-thiazole + ATP => 4-Methyl-5-(2-phosphoethyl)-thiazole + ADP + H+  (cytosol)
   Genes: WP_027088827.1

60. Hydroxymethylpyrimidine kinase (ATP) (HMPK1), EC 2.7.1.49
   4-Amino-5-hydroxymethyl-2-methylpyrimidine + ATP => 4-Amino-2-methyl-5-phosphomethylpyrimidine + ADP + H+  (cytosol)
   Genes: WP_027088828.1 or WP_027090750.1

61. Lipoyl(octanoyl) transferase (LIPOCT)
   H+ + Octanoyl-ACP (n-C8:0ACP) => Acyl carrier protein + Octanoate (protein bound)  (cytosol)

62. Lipoate synthase (LIPOS)
   [4Fe-4S] iron-sulfur cluster + 2 S-Adenosyl-L-methionine + H+ + Nicotinamide adenine dinucleotide + Octanoate (protein bound) => [2Fe-2S] iron-sulfur cluster + 2 5'-Deoxyadenosine + 2 Fe2+ + Lipoate (protein bound) + 2 L-Methionine + Nicotinamide adenine dinucleotide - reduced  (cytosol)

63. Biotin synthase (BTS5)
   [2Fe-2S] iron-sulfur cluster + S-Adenosyl-L-methionine + Dethiobiotin => [2Fe-1S] desulfurated iron-sulfur cluster + Biotin + 5'-Deoxyadenosine + H+ + L-Methionine  (cytosol)
   Genes: WP_027089984.1

64. ISC [2Fe-2S] regeneration (I2FE2SR)
   [2Fe-1S] desulfurated iron-sulfur cluster + IscS with bound sulfur + IscU scaffold protein => 4 H+ + IscS sulfur acceptor protein + IscU with bound [2Fe-2S] cluster  (cytosol)
   Genes: (WP_027089015.1 and WP_027089807.1) or (WP_027089015.1 and WP_027090274.1)

65. ISC Cysteine desulfuration (ICYSDS)
   L-Cysteine + IscS sulfur acceptor protein => L-Alanine + IscS with bound sulfur  (cytosol)
   Genes: WP_027089015.1

66. ISC [2Fe-2S] Synthesis II (I2FE2SS2)
   Flavin adenine dinucleotide reduced + 2 Fe2+ + 2 IscS with bound sulfur + IscU with bound [2Fe-2S] cluster => Flavin adenine dinucleotide oxidized + 6 H+ + 2 IscS sulfur acceptor protein + IscU with two bound [2Fe-2S] clusters  (cytosol)
   Genes: WP_027089015.1 and WP_027090274.1

67. ISC [4Fe-4S] Reduction (I4FE4SR)
   Flavin adenine dinucleotide reduced + 2 H+ + IscU with two bound [2Fe-2S] clusters => Flavin adenine dinucleotide oxidized + IscU with bound [4Fe-4S] cluster  (cytosol)
   Genes: WP_027089807.1 or (WP_027089015.1 and WP_027090274.1)

68. ISC [4Fe-4S] Transfer (I4FE4ST)
   4 H+ + IscU with bound [4Fe-4S] cluster => [4Fe-4S] iron-sulfur cluster + IscU scaffold protein  (cytosol)
   Genes: WP_027089015.1 and WP_027090274.1

69. Iron-sulfur cluster damage (peroxide, spontaneous) (FESD1s)
   2 [4Fe-4S] iron-sulfur cluster + 2 H+ + Hydrogen peroxide => 2 [3Fe-4S] damaged iron-sulfur cluster + 2 Fe3+ + 2 H2O  (cytosol)
   Genes: none (spontaneous)

70. Iron-sulfur cluster repair (FESR)
   [3Fe-4S] damaged iron-sulfur cluster + Fe2+ => [4Fe-4S] iron-sulfur cluster  (cytosol)

71. ISC [2Fe-2S] Transfer (I2FE2ST)
   4 H+ + IscU with bound [2Fe-2S] cluster => [2Fe-2S] iron-sulfur cluster + IscU scaffold protein  (cytosol)
   Genes: WP_027089015.1 and WP_027090274.1

72. 3-methyl-2-oxobutanoate hydroxymethyltransferase (MOHMT), EC 2.1.2.11
   3-Methyl-2-oxobutanoate + H2O + 5,10-Methylenetetrahydrofolate => 2-Dehydropantoate + 5,6,7,8-Tetrahydrofolate  (cytosol)

73. 2-dehydropantoate 2-reductase (DPR), EC 1.1.1.169
   2-Dehydropantoate + H+ + Nicotinamide adenine dinucleotide phosphate - reduced => Nicotinamide adenine dinucleotide phosphate + (R)-Pantoate  (cytosol)
   Genes: WP_027089195.1

74. NAD diphosphatase (NADDP), EC 3.6.1.9
   H2O + Nicotinamide adenine dinucleotide => AMP + 2 H+ + NMN  (cytosol)
   Genes: WP_027089530.1

75. Nicotinamide-nucleotide adenylyltransferase (NMNAT), EC 2.7.7.18
   ATP + H+ + NMN => Nicotinamide adenine dinucleotide + Diphosphate  (cytosol)
   Genes: WP_027088694.1

76. NAD kinase (NADK), EC 2.7.1.23
   ATP + Nicotinamide adenine dinucleotide => ADP + H+ + Nicotinamide adenine dinucleotide phosphate  (cytosol)
   Genes: WP_027090456.1

77. NAD nucleosidase (NADN), EC 3.5.1.-
   H2O + Nicotinamide adenine dinucleotide => ADPribose + H+ + Nicotinamide  (cytosol)

78. Nicotinamidase (NNAM), EC 3.5.1.19
   H2O + Nicotinamide => Nicotinate + Ammonium  (cytosol)
   Genes: WP_027088728.1

79. NADP phosphatase (NADPPPS), EC 3.1.3.-
   H2O + Nicotinamide adenine dinucleotide phosphate => Nicotinamide adenine dinucleotide + Phosphate  (cytosol)

80. NAD synthase (nh3) (NADS1), EC 6.3.1.5
   ATP + Deamino-NAD+ + Ammonium => AMP + H+ + Nicotinamide adenine dinucleotide + Diphosphate  (cytosol)
   Genes: WP_027089552.1 or WP_027090025.1

81. Naphthoate synthase (NPHS), EC 4.1.3.36
   O-Succinylbenzoyl-CoA => Coenzyme A + 1,4-Dihydroxy-2-naphthoate  (cytosol)

82. Riboflavin kinase (RBFK), EC 2.7.1.26
   ATP + Riboflavin => ADP + FMN + H+  (cytosol)
   Genes: WP_027089020.1 or WP_027089764.1

83. FMN adenylyltransferase (FMNAT), EC 2.7.7.2
   ATP + FMN + H+ => Flavin adenine dinucleotide oxidized + Diphosphate  (cytosol)
   Genes: WP_027089020.1

84. FMN reductase (FMNRx), EC 1.5.1.42
   FMN + H+ + Nicotinamide adenine dinucleotide - reduced => Reduced FMN + Nicotinamide adenine dinucleotide  (cytosol)
   Genes: WP_027090791.1